One subsystem of Treponema_bryantii_NK4A124_[TrebryNK4A124_FD]-draft (thh32/MiMiC2), a genome-scale metabolic model of Treponema bryantii NK4A124: 5 reactions and 5 genes.

1. CTP: 2-C-Methyl-D-erythritol 4-phosphate cytidylyltransferase, EC 2.7.7.60
   CTP + 2-C-methyl-D-erythritol4-phosphate <-> PPi + 4--cytidine5-diphospho-2-C-methyl-D-erythritol  (cytosol)
   Genes: scaffold00003_127115_126423
   KEGG R05633; MetaNetX MNXR96807

2. 1-Deoxy-D-xylulose-5-phosphate pyruvate-lyase (carboxylating), EC 2.2.1.7, 4.1.3.37
   H+ + Pyruvate + Glyceraldehyde3-phosphate -> CO2 + 1-deoxy-D-xylulose5-phosphate  (cytosol)
   Genes: scaffold00003_209694_207799
   KEGG R05636; MetaNetX MNXR97831

3. 1-Deoxy-D-xylulose-5-phosphate isomeroreductase, EC 1.1.1.267
   NADP + 2-C-methyl-D-erythritol4-phosphate <-> H+ + NADPH + 1-deoxy-D-xylulose5-phosphate  (cytosol)
   Genes: scaffold00003_113856_114941
   KEGG R05688; MetaNetX MNXR97830

4. (E)-4-hydroxy-3-methylbut-2-en-1-yl-diphosphate:protein-disulfide, EC 1.17.7.1, 1.17.4.3
   2-C-methyl-D-erythritol2-4-cyclodiphosphate + Protein dithiol -> H2O + 1-Hydroxy-2-methyl-2-butenyl 4-diphosphate + Protein disulfide  (cytosol)
   Genes: scaffold00003_146937_145894

5. (E)-4-hydroxy-3-methylbut-2-enyl-diphosphate synthase, EC 1.17.7.3
   2 H+ + 2-C-methyl-D-erythritol2-4-cyclodiphosphate + 2 Reducedferredoxin -> H2O + 1-Hydroxy-2-methyl-2-butenyl 4-diphosphate + 2 Oxidizedferredoxin  (cytosol)
   Genes: scaffold00003_146889_145858

Genes: scaffold00003_127115_126423, scaffold00003_209694_207799, scaffold00003_113856_114941, scaffold00003_146937_145894, scaffold00003_146889_145858

Subsystem: methylerythritol phosphate pathway II